Cardiolipin Biosynthesis CL(18:1(9Z)/18:1(9Z)/20:4(5Z,8Z,11Z,14Z)/18:2(9Z,11Z)) (SMP0214695)

Organism: Homo sapiens
Category: Metabolite Pathway / Metabolic

Description:
Cardiolipin (CL) is an important component of the inner mitochondrial membrane where it constitutes about 20% of the total lipid composition. It is essential for the optimal function of numerous enzymes that are involved in mitochondrial energy metabolism (Wikipedia). Cardiolipin biosynthesis occurs mainly in the mitochondria, but there also exists an alternative synthesis route for CDP-diacylglycerol that takes place in the endoplasmic reticulum. This second route may supplement this pathway. All membrane-localized enzymes are coloured dark green in the image. First, dihydroxyacetone phosphate (or glycerone phosphate) from glycolysis is used by the cytosolic enzyme glycerol-3-phosphate dehydrogenase [NAD(+)] to synthesize sn-glycerol 3-phosphate. Second, the mitochondrial outer membrane enzyme glycerol-3-phosphate acyltransferase esterifies an acyl-group to the sn-1 position of sn-glycerol 3-phosphate to form 1-acyl-sn-glycerol 3-phosphate (lysophosphatidic acid or LPA). Third, the enzyme 1-acyl-sn-glycerol-3-phosphate acyltransferase converts LPA into phosphatidic acid (PA or 1,2-diacyl-sn-glycerol 3-phosphate) by esterifying an acyl-group to the sn-2 position of the glycerol backbone. PA is then transferred to the inner mitochondrial membrane to continue cardiolipin synthesis. Fourth, magnesium-dependent phosphatidate cytidylyltransferase catalyzes the conversion of PA into CDP-diacylglycerol. Fifth, CDP-diacylglycerol--glycerol-3-phosphate 3-phosphatidyltransferase synthesizes phosphatidylglycerophosphate (PGP). Sixth, phosphatidylglycerophosphatase and protein-tyrosine phosphatase dephosphorylates PGP to form phosphatidylglycerol (PG). Last, cardiolipin synthase catalyzes the synthesis of cardiolipin by transferring a phosphatidyl group from a second CDP-diacylglycerol to PG. It requires a divalent metal cation cofactor.

Proteins:
Glycerol-3-phosphate dehydrogenase [NAD(+)], cytoplasmic (GPD1, P21695); 1-Acyl-sn-glycerol-3-phosphate acyltransferase epsilon (AGPAT5, Q9NUQ2); Phosphatidate cytidylyltransferase 2 (CDS2, O95674); CDP-diacylglycerol--glycerol-3-phosphate 3-phosphatidyltransferase, mitochondrial (PGS1, Q32NB8); Phosphatidylglycerophosphatase and protein-tyrosine phosphatase 1 (PTPMT1, Q8WUK0); Cardiolipin synthase (CRLS1, Q9UJA2); Glycerol-3-phosphate acyltransferase

Genes in the diagram:
GPAM

Metabolites:
CDP-DG(18:1(9Z)/18:1(9Z)); Coenzyme A; Cytidine monophosphate; Cytidine triphosphate; Dihydroxyacetone phosphate; Glycerol 3-phosphate; Hydrogen Ion; LysoPA(18:1(9Z)/0:0); NAD; NADH; Oleoyl-CoA; PA(18:1(9Z)/18:1(9Z)); PG(16:0/16:0); PGP(18:1(9Z)/18:1(9Z)); Phosphate; Pyrophosphate; Water

Reactions among these elements:
1. Dihydroxyacetone phosphate + NADH => Glycerol 3-phosphate + NAD; catalysed by Glycerol-3-phosphate dehydrogenase [NAD(+)], cytoplasmic (GPD1)
2. Oleoyl-CoA + Glycerol 3-phosphate => Coenzyme A + LysoPA(18:1(9Z)/0:0); catalysed by Glycerol-3-phosphate acyltransferase (GPAM), glycerol-3-phosphate acyltransferase
3. LysoPA(18:1(9Z)/0:0) + Oleoyl-CoA => PA(18:1(9Z)/18:1(9Z)) + Coenzyme A; catalysed by 1-Acyl-sn-glycerol-3-phosphate acyltransferase epsilon (AGPAT5)
4. Cytidine triphosphate + PA(18:1(9Z)/18:1(9Z)) => Pyrophosphate + CDP-DG(18:1(9Z)/18:1(9Z)); catalysed by Phosphatidate cytidylyltransferase 2 (CDS2)
5. CDP-DG(18:1(9Z)/18:1(9Z)) + Glycerol 3-phosphate => PGP(18:1(9Z)/18:1(9Z)) + Cytidine monophosphate; catalysed by CDP-diacylglycerol--glycerol-3-phosphate 3-phosphatidyltransferase, mitochondrial (PGS1)

References:
PMID 16678169, PMID 21173190, PMID 22409430, PMID 18238778, PMID 24549054, PMID 7772607, PMID 14702039, PMID 17974005